Phenylalanine metabolism in Homo sapiens
Subsystem of blankName (saracardoso/Metabolic_Models), a genome-scale metabolic model of Homo sapiens. It holds 6 reactions and 3 genes.

- AKG + phenylalanine <=> glutamate + phenylpyruvate in the mitochondria. Phenylalanine Transaminase, Mitochondrial (EC 2.6.1.58), encoded by GOT2 or TAT.
- NAD+ + Phenyllactate => H+ + NADH + phenylpyruvate in the cytosol. Formation of Phenyl-Lactate (EC 1.1.1.28), no gene assigned. Closed in the default model.
- H+ + NADPH + O2 + 3-(3-Hydroxy-Phenyl)Propionate => H2O + NADP+ + 3-(3-Hydroxy-Phenyl)Propionate Hydroxy Derivative in the cytosol. Hydroxylation of 3- (3-Hydroxyphenyl)Propionate (EC 3.1.1.4), no gene assigned. PMID 11375750.
- UDP-glucuronate + 3-(3-Hydroxy-Phenyl)Propionate Hydroxy Derivative => H+ + UDP + 3-(3-Hydroxy-Phenyl)Propionate Hydroxy Derivative Glucuronide in the cytosol. Glucuronidation of 3- (3-Hydroxyphenyl)Propionate Hydroxy Derivative, no gene assigned. PMID 11375750.
- ATP + CoA + phenylacetate => AMP + PPi + phenylacetyl-CoA in the mitochondria. Phenylacetate Coenzyme A Ligase, Mitochondrial, no gene assigned. Closed in the default model.
- glycine + phenylacetyl-CoA => CoA + H+ + phenylacetylglycine in the mitochondria. Glycine-N-Acetyltransferase, encoded by GLYAT. PMID 18854818, 21591676. Closed in the default model.

Genes: GOT2, TAT, GLYAT